One subsystem of Psychrobacter_sp__S10_bc08__testmultiplegenomes_RAST_fbamodel_SEED_model (TheMEMOLab/SalmonMicrobialGenomeAtlas_SMGA), a genome-scale metabolic model of Psychrobacter sp.: 8 reactions and 7 genes.
The model file names no subsystems; reactions are grouped by the subsystem or pathway that their identifiers have in BiGG, VMH, KEGG or MetaCyc, so a group may be only a fragment of its pathway.

- 1-deoxy-D-xylulose5-phosphate + 3-Amino-2-oxopropyl phosphate → 2 H2O + Phosphate + H+ + Pyridoxine phosphate in the cytosol_0. pyridoxine 5'-phosphate synthase (EC 2.6.99.2), encoded by Psychrobacter_sp._S10_bc08__testmultiplegenomes.RAST.CDS.556.
- O2 + Pyridoxine phosphate → Pyridoxal phosphate + H2O2 in the cytosol_0. Pyridoxine 5-phosphate:oxygen oxidoreductase (deaminating) (EC 1.4.3.5), encoded by Psychrobacter_sp._S10_bc08__testmultiplegenomes.RAST.CDS.2058 or Psychrobacter_sp._S10_bc08__testmultiplegenomes.RAST.CDS.562.
- H2O + O2 + Pyridoxamine phosphate → NH3 + Pyridoxal phosphate + H2O2 in the cytosol_0. Pyridoxamine-5'-phosphate:oxygen oxidoreductase (deaminating) (EC 1.4.3.5), encoded by Psychrobacter_sp._S10_bc08__testmultiplegenomes.RAST.CDS.2058 or Psychrobacter_sp._S10_bc08__testmultiplegenomes.RAST.CDS.562.
- NAD + 4-(Phosphonooxy)-threonine ⇌ NADH + H+ + 2-Amino-3-oxo-4-phosphonooxybutyrate in the cytosol_0. NAD-dependent threonine 4-phosphate dehydrogenase (EC 1.1.1.262), encoded by Psychrobacter_sp._S10_bc08__testmultiplegenomes.RAST.CDS.2142.
- NAD + 4-Phosphoerythronate ⇌ NADH + H+ + 2-Oxo-3-hydroxy-4-phosphobutanoate in the cytosol_0. 4-phospho-D-erythronate:NAD+ 2-oxidoreductase (EC 1.1.1.290), encoded by Psychrobacter_sp._S10_bc08__testmultiplegenomes.RAST.CDS.459.
- 2-Oxoglutarate + 4-(Phosphonooxy)-threonine ⇌ L-Glutamate + 2-Oxo-3-hydroxy-4-phosphobutanoate in the cytosol_0. O-Phospho-4-hydroxy-L-threonine:2-oxoglutarate aminotransferase (EC 2.6.1.52), encoded by Psychrobacter_sp._S10_bc08__testmultiplegenomes.RAST.CDS.2171.
- H2O + 4-(Phosphonooxy)-threonine → Phosphate + 4-Hydroxy-L-threonine in the cytosol_0. O-Phospho-4-hydroxy-L-threonine phospho-lyase (adding water) (EC 4.2.3.1), encoded by Psychrobacter_sp._S10_bc08__testmultiplegenomes.RAST.CDS.827.
- Glyceraldehyde3-phosphate + L-Glutamine + D-Ribulose5-phosphate → Phosphate + Pyridoxal phosphate + L-Glutamate + 3 H2O + H+ in the cytosol_0. Pyridoxal 5 phosphate synthase, encoded by unknown gene.

Genes: Psychrobacter_sp._S10_bc08__testmultiplegenomes.RAST.CDS.556, Psychrobacter_sp._S10_bc08__testmultiplegenomes.RAST.CDS.2058, Psychrobacter_sp._S10_bc08__testmultiplegenomes.RAST.CDS.562, Psychrobacter_sp._S10_bc08__testmultiplegenomes.RAST.CDS.2142, Psychrobacter_sp._S10_bc08__testmultiplegenomes.RAST.CDS.459, Psychrobacter_sp._S10_bc08__testmultiplegenomes.RAST.CDS.827, Psychrobacter_sp._S10_bc08__testmultiplegenomes.RAST.CDS.2171

Subsystem: Vitamin B6 metabolism